# Cardiolipin Biosynthesis CL(12:0(3-OH)/10:0/12:0(3-OH)/10:0) (SMP0669039)

Organism: Escherichia coli (strain ATCC 8739 / DSM 1576 / Crooks)
Category: Metabolite Pathway / Metabolic
Propagated by homology from SMP0641367

## Description
Phospholipids are membrane components in E. coli. The major phospholipids of E. coli are phosphatidylethanolamine, phosphatidylglycerol, and cardiolipin. All phospholipids contain sn-glycerol-3-phosphate esterified with fatty acids at the sn-1 and sn-2 positions. The reaction starts from a glycerone phosphate (dihydroxyacetone phosphate) produced in glycolysis. The glycerone phosphate is transformed into an sn-glycerol 3-phosphate (glycerol 3 phosphate) by NADPH-driven glycerol-3-phosphate dehydrogenase. sn-Glycerol 3-phosphate is transformed to a 1-acyl-sn-glycerol 3-phosphate (lysophosphatidic acid). This can be achieved by an sn-glycerol-3-phosphate acyltransferase that interacts either with a long-chain acyl-CoA or with an acyl-[acp]. The 1-acyl-sn-glycerol 3-phosphate is transformed into a 1,2-diacyl-sn-glycerol 3-phosphate (phosphatidic acid) through a 1-acylglycerol-3-phosphate O-acyltransferase. This compound is then converted into a CPD-diacylglycerol through a CTP phosphatidate cytididyltransferase. CPD-diacylglycerol can be transformed either into an L-1-phosphatidylserine or an L-1-phosphatidylglycerol-phosphate through a phosphatidylserine synthase or a phosphatidylglycerophosphate synthase, respectively. The L-1-phosphatidylserine transforms into L-1-phosphatidylethanolamine through a phosphatidylserine decarboxylase. On the other hand, L-1-phosphatidylglycerol-phosphate gets transformed into an L-1-phosphatidyl-glycerol through a phosphatidylglycerophosphatase. These 2 products combine to produce a cardiolipin and an ethanolamine. The L-1 phosphatidyl-glycerol can also interact with cardiolipin synthase resulting in a glycerol and a cardiolipin.

## References
PMID 8041620, PMID 9278503, PMID 16738553, PMID 10074094, PMID 6251087, PMID 6997313, PMID 1557036, PMID 2995358, PMID 2002065, PMID 9205837, PMID 3042771, PMID 7610040, PMID 2846511, PMID 8940025, PMID 9097039, PMID 2846510, PMID 8905232